A KEGG organism pathway
Organism: Geobacillus sp. JS12 (Prokaryotes > Bacteria > Bacilli > Geobacillus)
Projected from a reference pathway through KEGG orthologs, so not all of it need apply to this organism.

[Reactions]
- di-trans,poly-cis-Undecaprenyl diphosphate => di-trans,poly-cis-Undecaprenyl phosphate. di-trans,poly-cis-Undecaprenyl diphosphate + H2O <=> di-trans,poly-cis-Undecaprenyl phosphate + Orthophosphate (R05627, EC 3.6.1.27). Catalysed by undecaprenyl-diphosphatase: A0V43_16530.
- UDP-N-acetyl-D-glucosamine + di-trans,poly-cis-Undecaprenyl phosphate => N-Acetyl-alpha-D-glucosaminyl-diphospho-ditrans,octacis-undecaprenol. UDP-N-acetyl-D-glucosamine + di-trans,poly-cis-Undecaprenyl phosphate <=> N-Acetyl-alpha-D-glucosaminyl-diphospho-ditrans,octacis-undecaprenol + UMP (R12859, EC 2.7.8.33). Catalysed by UDP-GlcNAc:undecaprenyl-phosphate/decaprenyl-phosphate GlcNAc-1-phosphate transferase: A0V43_13710.
- UDP-D-glucose + 1,2-Diacyl-sn-glycerol => beta-Glc-DAG. UDP-D-glucose + 1,2-Diacyl-sn-glycerol <=> UDP + beta-Glc-DAG (R12898, EC 2.4.1.315). Catalysed by processive 1,2-diacylglycerol beta-glucosyltransferase: A0V43_16550.
- UDP-D-glucose + beta-Glc-DAG => Glc2-DAG. UDP-D-glucose + beta-Glc-DAG <=> UDP + Glc2-DAG (R12899, EC 2.4.1.315). Catalysed by processive 1,2-diacylglycerol beta-glucosyltransferase: A0V43_16550.
- Phosphatidylglycerol + Glc2-DAG => GroP-Glc2DAG. Phosphatidylglycerol + Glc2-DAG <=> 1,2-Diacyl-sn-glycerol + GroP-Glc2DAG (R12900, EC 2.7.8.20). Catalysed by lipoteichoic acid synthase: A0V43_16495.
- Phosphatidylglycerol + GroP-Glc2DAG => Polyglycerolphosphate lipoteichoic acid. n Phosphatidylglycerol + GroP-Glc2DAG <=> n 1,2-Diacyl-sn-glycerol + Polyglycerolphosphate lipoteichoic acid (R12901). Catalysed by lipoteichoic acid synthase: A0V43_16495.
- Phosphatidylglycerol + GroP-Gal-Glc-DAG => Polyglycerolphosphate lipoteichoic acid. n Phosphatidylglycerol + GroP-Gal-Glc-DAG <=> n 1,2-Diacyl-sn-glycerol + Polyglycerolphosphate lipoteichoic acid (R12813). Catalysed by lipoteichoic acid synthase: A0V43_16495.

[Other genes on the map]
- A0V43_13630: transcriptional regulator [K01005; EC 2.7.8.-]
- A0V43_14315: trascriptional regulator [K01005; EC 2.7.8.-]

Name of this pathway: Teichoic acid biosynthesis - Geobacillus sp. JS12
KEGG pathway gej00552
Class: Metabolism > Glycan biosynthesis and metabolism
